Aminoacyl-tRNA biosynthesis in Methanococcus maripaludis (strain C5 / ATCC BAA-1333)
Subsystem of Path2Models BMID000000140732, a genome-scale metabolic model of Methanococcus maripaludis (strain C5 / ATCC BAA-1333). It holds 30 reactions and 55 genes.
The model assigns no subsystems; reactions are grouped by the KEGG pathway of their KEGG reaction, so a group may be only a fragment of its pathway. Arrows are two-way because the pipeline did not curate directions.

- H(+) + ATP + L-cysteine zwitterion + tRNA(Cys) <-> diphosphate(3-) + AMP + L-cysteinyl-tRNA(Cys) in the intracellular. L-Cysteine:tRNA(Cys) ligase (AMP-forming) (EC 6.1.1.16), encoded by cysS [MmarC5_0534] or MetaCyc_GJ2R_545_MONOMER.
- hydrogen sulfide + O-Phosphoseryl-tRNA(Cys) <-> phosphate + L-cysteinyl-tRNA(Cys) in the intracellular. O-phospho-L-seryl-tRNACys:hydrogen sulfide 2-aminopropanoate transferase (EC 2.5.1.73), encoded by pscS [MmarC5_0351].
- ATP + L-glutamate + tRNA(Glu) <-> diphosphate(3-) + AMP + L-glutamyl-tRNA(Glu) in the intracellular. L-glutamate:tRNA(Glu) ligase (AMP-forming) (EC 6.1.1.17, 6.1.1.24), encoded by MMARC5_RS02955 [MmarC5_0583] or MetaCyc_GJ2R_595_MONOMER.
- H2O + ATP + L-glutamine zwitterion + L-glutamyl-tRNA(Glu) <-> 2 H(+) + ADP + L-glutamate + Gln-tRNA(Gln) + phosphate in the intracellular. Glu-tRNA(Gln):L-glutamine amido-ligase(ADP-forming) (EC 6.3.5.7), encoded by gatA [MmarC5_0065] or gatD [MmarC5_0324] or gatE [MmarC5_0325] or gatB [MmarC5_0753] or gatC [MmarC5_1032] or MetaCyc_GJ2R_68_MONOMER or MetaCyc_GJ2R_335_MONOMER or MetaCyc_GJ2R_766_MONOMER or MetaCyc_GJ2R_1046_MONOMER or MetaCyc_GJ2R_336_MONOMER.
- H(+) + diphosphate(3-) + AMP + Gln-tRNA(Gln) <-> ATP + L-glutamine zwitterion + tRNA(Gln) in the intracellular. L-Glutamine:tRNA(Gln) ligase (AMP-forming) (EC 6.1.1.18), no gene assigned.
- H2O + ATP + L-glutamine zwitterion + L-aspartyl-tRNA(Asn) <-> 2 H(+) + ADP + L-glutamate + Asn-tRNA(Asn) + phosphate in the intracellular. Asp-tRNA(Asn):L-glutamine amido-ligase (ADP-forming) (EC 6.3.5.6), encoded by gatA [MmarC5_0065] or gatB [MmarC5_0753] or gatC [MmarC5_1032] or MetaCyc_GJ2R_335_MONOMER.
- H(+) + diphosphate(3-) + AMP + Asn-tRNA(Asn) <-> L-asparagine zwitterion + ATP + tRNA(Asn) in the intracellular. L-Asparagine:tRNA(Asn) ligase (AMP-forming) (EC 6.1.1.22), no gene assigned.
- ATP + L-aspartate(1-) + tRNA(Asn) <-> diphosphate(3-) + AMP + L-aspartyl-tRNA(Asn) in the intracellular. L-Aspartate:tRNAAsp ligase (AMP-forming) (EC 6.1.1.-, 6.1.1.23), encoded by MetaCyc_GJ2R_1839_MONOMER.
- ATP + L-aspartate(1-) + tRNA(Asp) <-> diphosphate(3-) + AMP + L-aspartyl-tRNA(Asn) in the intracellular. L-Aspartate:tRNA(Asp) ligase (AMP-forming) (EC 6.1.1.12, 6.1.1.23), encoded by aspS [MmarC5_1792] or MetaCyc_GJ2R_1839_MONOMER.
- H(+) + diphosphate(3-) + AMP + L-isoleucyl-tRNA(Ile) <-> L-isoleucine zwitterion + ATP + tRNA(Ile) in the intracellular. L-Isoleucine:tRNA(Ile) ligase (AMP-forming) (EC 6.1.1.5), encoded by ileS [MmarC5_0104] or MetaCyc_GJ2R_108_MONOMER.
- H(+) + diphosphate(3-) + AMP + L-histidyl-tRNA(His) <-> L-histidine zwitterion + ATP + tRNA(His) in the intracellular. L-Histidine:tRNA(His) ligase (AMP-forming) (EC 6.1.1.21), encoded by hisS [MmarC5_1794] or MetaCyc_GJ2R_1841_MONOMER.
- H(+) + diphosphate(3-) + AMP + L-phenylalanyl-tRNA(Phe) <-> ATP + tRNA(Phe) + L-phenylalanine in the intracellular. L-Phenylalanine:tRNA(Ala) ligase (AMP-forming) (EC 6.1.1.20), encoded by pheS [MmarC5_0081] or pheT [MmarC5_0336] or MetaCyc_GJ2R_85_MONOMER or MetaCyc_GJ2R_347_MONOMER.
- 2 H(+) + diphosphate(3-) + AMP + Arg-tRNA(Arg) <-> ATP + L-argininium(1+) + tRNA(Arg) in the intracellular. L-Arginine:tRNA(Arg) ligase (AMP-forming) (EC 6.1.1.19), encoded by argS [MmarC5_0568] or MetaCyc_GJ2R_580_MONOMER.
- H(+) + diphosphate(3-) + AMP + glycyl-tRNA(Gly) <-> glycine + ATP + tRNA(Gly) in the intracellular. glycine:tRNA(Gly) ligase (AMP-forming) (EC 6.1.1.14), encoded by glyS [MmarC5_1458] or MetaCyc_GJ2R_1478_MONOMER.
- H(+) + diphosphate(3-) + AMP + L-seryl-tRNA(Ser) <-> ATP + L-serine + tRNA(Ser) in the intracellular. L-Serine:tRNA(Ser) ligase (AMP-forming) (EC 6.1.1.11), encoded by serS [MmarC5_0687] or MetaCyc_GJ2R_700_MONOMER.
- H(+) + ATP + L-serine + tRNA(Sec) <-> diphosphate(3-) + AMP + L-seryl-tRNA(Sec) in the intracellular. L-serine:tRNASec ligase (AMP-forming) (EC 6.1.1.11), encoded by serS [MmarC5_0687] or MetaCyc_GJ2R_700_MONOMER.
- H(+) + diphosphate(3-) + AMP + Met-tRNA(Met) <-> ATP + L-methionine zwitterion + tRNA(Met) in the intracellular. L-Methionine:tRNAMet ligase (AMP-forming) (EC 6.1.1.10), encoded by metG [MmarC5_1347] or MetaCyc_GJ2R_1367_MONOMER.
- H(+) + diphosphate(3-) + AMP + L-valyl-tRNA(Val) <-> L-valine zwitterion + ATP + tRNA(Val) in the intracellular. L-Valine:tRNAVal ligase (AMP-forming) (EC 6.1.1.9), encoded by MMARC5_RS05175 [MmarC5_1023] or MetaCyc_GJ2R_1037_MONOMER.
- H(+) + diphosphate(3-) + AMP + Ala-tRNA(Ala) <-> ATP + L-alanine zwitterion + tRNA(Ala) in the intracellular. L-Alanine:tRNA(Ala) ligase (AMP-forming) (EC 6.1.1.7), encoded by alaS [MmarC5_1241] or MetaCyc_GJ2R_1256_MONOMER.
- H(+) + ATP + L-lysinium(1+) + MNXM95609 <-> diphosphate(3-) + AMP + L-lysyl-tRNA(Lys) in the intracellular. L-Lysine:tRNALys ligase (AMP-forming) (EC 6.1.1.6), encoded by lysS [MmarC5_0275] or MetaCyc_GJ2R_283_MONOMER.
- H(+) + diphosphate(3-) + AMP + Leu-tRNA(Leu) <-> L-leucine zwitterion + ATP + tRNA(Leu) in the intracellular. L-Leucine:tRNA(Leu) ligase (AMP-forming) (EC 6.1.1.4), encoded by leuS [MmarC5_0879] or MetaCyc_GJ2R_893_MONOMER.
- H(+) + diphosphate(3-) + AMP + L-threonyl-tRNA(Thr) <-> L-threonine zwitterion + ATP + tRNA(Thr) in the intracellular. L-Threonine:tRNA(Thr) ligase (AMP-forming) (EC 6.1.1.3), encoded by MMARC5_RS06195 [MmarC5_1223] or MetaCyc_GJ2R_1238_MONOMER.
- H(+) + diphosphate(3-) + AMP + L-tryptophyl-tRNA(Trp) <-> ATP + tRNA(Trp) + L-tryptophan zwitterion in the intracellular. L-Tryptophan -tRNA(Trp) ligase (AMP-forming) (EC 6.1.1.2), encoded by MMARC5_RS09340 [MmarC5_1817] or MetaCyc_GJ2R_1864_MONOMER.
- H(+) + diphosphate(3-) + AMP + L-tyrosyl-tRNA(Tyr) <-> ATP + L-tyrosine zwitterion + tRNA(Tyr) in the intracellular. L-Tyrosine:tRNA(Tyr) ligase (AMP-forming) (EC 6.1.1.1), encoded by MMARC5_RS07160 [MmarC5_1410] or MetaCyc_GJ2R_1430_MONOMER.
- H(+) + diphosphate(3-) + AMP + L-prolyl-tRNA(Pro) <-> L-proline + ATP + tRNA(Pro) in the intracellular. L-proline:tRNA(Pro) ligase (AMP-forming) (EC 6.1.1.15), encoded by proS [MmarC5_0880] or MetaCyc_GJ2R_894_MONOMER.
- ATP + O-phospho-L-serine + tRNA(Cys) <-> diphosphate(3-) + AMP + O-Phosphoseryl-tRNA(Cys) in the intracellular. O-phospho-L-serine:tRNA(Cys) ligase (AMP-forming) (EC 6.1.1.27), encoded by sepS [MmarC5_0888].
- H(+) + ATP + tRNA(Gln) + L-glutamate <-> diphosphate(3-) + AMP + L-glutamyl-tRNA(Glu) in the intracellular. L-Glutamate:tRNA(Gln) ligase (AMP-forming) (EC 6.1.1.24), encoded by MetaCyc_GJ2R_595_MONOMER.
- ATP + L-seryl-tRNA(Sec) <-> O-Phosphoseryl-tRNA(Sec) + ADP in the intracellular. L-seryl-tRNA(Sec) kinase (EC 2.7.1.164), encoded by pstK [MmarC5_0087].
- selenophosphate + H2O + O-Phosphoseryl-tRNA(Sec) <-> 2 phosphate + L-selenocysteinyl-tRNA(Sec) in the intracellular. selenophosphate:O-phospho-L-seryl-tRNA(Sec) selenium transferase (EC 2.9.1.2), encoded by spcS [MmarC5_1011].
- H(+) + phosphate + L-selenocysteinyl-tRNA(Sec) <-> selenophosphate + L-seryl-tRNA(Sec) in the intracellular. selenophosphate:L-seryl-tRNASec selenium transferase (EC 2.9.1.1), encoded by MMARC5_RS08590 [MmarC5_1682] or MetaCyc_GJ2R_1717_MONOMER or MetaCyc_GJ2R_1025_MONOMER.